Lactobacillus plantarum strain NAB1 (Tjmoutinho/Lactobacillus): Lysine degradation
Organism: Lactiplantibacillus plantarum
3 reactions and 2 genes.
The model file names no subsystems; reactions are grouped by the subsystem or pathway that their identifiers have in BiGG, VMH, KEGG or MetaCyc, so a group may be only a fragment of its pathway.

1. L-3-Aminobutyryl-CoA ammonia-lyase, EC 4.3.1.14
   L-3-Aminobutyryl-CoA <-> NH3 + H+ + Crotonyl-CoA  (cytosol)
   Genes: 1590_._226_._peg_._1155

2. 6-Amino-2-oxohexanoate cyclation
   2-Oxo-6-aminocaproate -> H2O + H+ + delta1-Piperideine-2-carboxylate  (cytosol)

3. N2-(D-1-carboxylethyl)-L-lysine:NADP+ oxidoreductase (L-lysine-forming), EC 1.5.1.16
   H2O + NADP + Lysopine <-> NADPH + Pyruvate + L-Lysine + H+  (cytosol)
   Genes: 1590_._226_._peg_._2019

Genes: 1590_._226_._peg_._1155, 1590_._226_._peg_._2019